Histidine metabolism in Streptococcus mutans TCI 163
Subsystem of AGORA2 Streptococcus mutans TCI 163, a genome-scale metabolic model of Streptococcus mutans TCI 163, version 2.01. It holds 14 reactions and 24 genes.

1. ATP phosphoribosyltransferase (ATPPRT), EC 2.4.2.17
   ATP + 5-Phospho-alpha-D-ribose 1-diphosphate => Diphosphate + 1-(5-Phosphoribosyl)-ATP  (cytosol)
   Genes: (WP_002263173.1 or K7W_RS0105705) or (unknown gene and (K7W_RS0105710 or WP_019805427.1))
   MetaNetX MNXR68424

2. phosphoribosyl-ATP pyrophosphatase (PRATPP), EC 3.6.1.31
   H2O + 1-(5-Phosphoribosyl)-ATP => H+ + Diphosphate + 1-(5-Phosphoribosyl)-AMP  (cytosol)
   Genes: (K7W_RS0105660 and (WP_019805425.1 or K7W_RS0105665)) or WP_002265591.1
   MetaNetX MNXR4426

3. phosphoribosyl-AMP cyclohydrolase (PRAMPC), EC 3.5.4.19
   H2O + 1-(5-Phosphoribosyl)-AMP => 1-(5-Phosphoribosyl)-5-[(5-phosphoribosylamino)methylideneamino]imidazole-4-carboxamide  (cytosol)
   Genes: K7W_RS0105660 and (WP_019805425.1 or K7W_RS0105665)
   MetaNetX MNXR4424

4. 1-(5-phosphoribosyl)-5-[(5-phosphoribosylamino)methylideneamino)imidazole-4-carboxamide isomerase (PRMICI), EC 5.3.1.16
   1-(5-Phosphoribosyl)-5-[(5-phosphoribosylamino)methylideneamino]imidazole-4-carboxamide <=> 5-[(5-phospho-1-deoxyribulos-1-ylamino)methylideneamino]-1-(5-phosphoribosyl)imidazole-4-carboxamide  (cytosol)
   Genes: K7W_RS0105675 or hisA [WP_002271070.1]
   MetaNetX MNXR4439

5. Imidazole-glycerol-3-phosphate synthase (IG3PS), EC 2.4.2.-
   L-glutamine + 5-[(5-phospho-1-deoxyribulos-1-ylamino)methylideneamino]-1-(5-phosphoribosyl)imidazole-4-carboxamide => 5-Amino-1-(5-Phospho-D-ribosyl)imidazole-4-carboxamide + D-erythro-1-(Imidazol-4-yl)glycerol 3-phosphate + L-glutamate + H+  (cytosol)
   Genes: K7W_RS0105680 and (K7W_RS0105670 or WP_019313645.1)
   MetaNetX MNXR31741

6. imidazoleglycerol-phosphate dehydratase (IGPDH), EC 4.2.1.19
   D-erythro-1-(Imidazol-4-yl)glycerol 3-phosphate => H2O + 3-(Imidazol-4-yl)-2-oxopropyl phosphate  (cytosol)
   Genes: K7W_RS0105690 or WP_002280808.1
   MetaNetX MNXR3090

7. Histidinol-phosphate aminotransferase (EC 2.6.1.9) (HSTPTr)
   2-Oxoglutarate + L-Histidinol phosphate <=> L-glutamate + 3-(Imidazol-4-yl)-2-oxopropyl phosphate  (cytosol)
   Genes: unknown gene and (WP_019805428.1 or K7W_RS0105715)
   MetaNetX MNXR31722

8. formimidoylglutamase (FGLU), EC 3.5.3.8
   N-Formimidoyl-L-glutamate + H2O + H+ => Formamide + L-glutamate  (cytosol)
   Genes: K7W_RS0100200
   MetaNetX MNXR33152

9. histidinol dehydrogenase (HISTD), EC 1.1.1.23
   H2O + L-Histidinol + 2 NAD+ => 3 H+ + L-histidine + 2 NADH  (cytosol)
   Genes: WP_002351963.1 or K7W_RS0105700
   MetaNetX MNXR2968

10. Histidine Decarboxylase (HISDC), EC 4.1.1.22, 4.1.1.28
   H+ + L-histidine => CO2 + Histamine  (cytosol)
   Genes: K7W_RS0103150 or WP_002263316.1
   Rhea 20843; KEGG R01167; MetaNetX MNXR100581

11. L-histidinol:NAD+ oxidoreductase (HISTDOX)
   L-Histidinol + NAD+ <=> H+ + L-Histidinal + NADH  (cytosol)
   Genes: (K7W_RS0105700 or WP_002351963.1) or (K7W_RS0105700 or WP_002351963.1)
   MetaNetX MNXR58251

12. L-histidinal:NAD+ oxidoreductase (HISTLOX)
   H2O + L-Histidinal + NAD+ => 2 H+ + L-histidine + NADH  (cytosol)
   Genes: (K7W_RS0105700 or WP_002351963.1) or (WP_002351963.1 or K7W_RS0105700)
   MetaNetX MNXR59227

13. iad[c] amidohydrolase (INHINDH), EC 3.5.1.4
   H2O + Indole-3-acetamide => indole-3-acetate + Ammonium  (cytosol)
   Genes: K7W_RS0108680
   MetaNetX MNXR81679

14. N-Formyl-L-aspartate amidohydrolase (NFASPAH)
   H2O + N-Formyl-L-aspartate <=> L-aspartate + Formate  (cytosol)
   Genes: K7W_RS0108180